AGORA2 Streptococcus pneumoniae CDC3059 06, a genome-scale metabolic model of Streptococcus pneumoniae CDC3059 06: subsystems with one or two reactions

Benzoate degradation
1. 4-oxalocrotonate tautomerase, EC 5.3.2.6
   2-Hydroxymuconate ⇌ 4-Oxalocrotonate  (cytosol)
   Genes: SP305906_RS12385

Butanoate metabolism
1. acetolactate decarboxylase, EC 4.1.1.5
   (S)-2-Acetolactate + H+ → (R)-Acetoin + CO2  (cytosol)
   Genes: SP305906_RS07260
2. acetoin dehydrogenase complex, EC 2.3.1.190
   (R)-Acetoin + CoA + NAD+ ⇌ Acetaldehyde + Acetyl-CoA + H+ + NADH  (cytosol)
   Genes: SP305906_RS06370 and SP305906_RS06360 and SP305906_RS06375 and SP305906_RS06365

Fatty acid oxidation
1. Acetyl Coenzyme A Acp Transacylase, EC 2.3.1.38
   acyl carrier protein + Acetyl-CoA ⇌ Acetyl-ACP + CoA  (cytosol)
   Genes: SP305906_RS14805 and SP305906_RS12750
2. Malonyl Coenzyme A-Acp Transacylase, EC 2.3.1.85
   acyl carrier protein + Malonyl-CoA ⇌ CoA + Malonyl-[acyl-carrier protein]  (cytosol)
   Genes: SP305906_RS14795

Ascorbate and aldarate metabolism
1. L-ascorbate 6-phosphate lactonase, EC 3.1.1.-
   L-ascorbate-6-phosphate + H2O → 3-keto-L-gulonate-6-phosphate + H+  (cytosol)
   Genes: SP305906_RS13295

Biotin metabolism
1. biotin-carboxyl-carrier-protein:carbon-dioxide ligase (ADP-forming)
   Holocarboxylase (biotin covalent bound to Lys residue of apoC) + ATP + Bicarbonate → ADP + Carboxybiotin-carboxyl-carrier protein + H+ + phosphate  (cytosol)
   Genes: SP305906_RS11230 and unknown gene and SP305906_RS14810 and SP305906_RS14820

Citric acid cycle
1. fumarate reductase, EC 1.3.99.1
   2-Demethylmenaquinol 8 + Fumarate → 2-Demethylmenaquinone 8 + Succinate  (cytosol)
2. fumarate reductase, EC 1.3.99.1
   Fumarate + Ubiquinol-8 → Ubiquinone-8 + Succinate  (cytosol)

Nucleotide sugar metabolism
1. Glucose-1-Phosphate Thymidylyltransferase, EC 2.7.7.24
   dTTP + D-Glucose 1-phosphate + H+ → dTDP-glucose(2-) + Diphosphate  (cytosol)
   Genes: SP305906_RS13005
2. DTDPglucose 4, 6-Dehydratase, EC 4.2.1.46
   dTDP-glucose(2-) → dTDP-4-dehydro-6-deoxy-alpha-D-glucose(2-) + H2O  (cytosol)
   Genes: SP305906_RS12995

Lipopolysaccharide biosynthesis
1. Glucosyltransferase IV, reversible, EC 2.4.1.-
   phosphate + Sucrose ⇌ D-Fructose + D-Glucose 1-phosphate  (cytosol)
   Genes: SP305906_RS11265
2. dTDP-4-dehydrorhamnose reductase, reversible, EC 1.1.1.133
   dTDP-4-dehydro-6-deoxy-L-mannose(2-) + H+ + NADPH ⇌ dTDP-L-rhamnose + NADP+  (cytosol)
   Genes: SP305906_RS12990

tRNA Charging
1. glutamyl-tRNA reductase, EC 1.2.1.70
   L-Glutamyl-tRNA(Glu) + H+ + NADPH → L-Glutamate 1-semialdehyde + NADP+ + tRNA (Glu)  (cytosol)
2. Glutamyl-tRNA synthetase, EC 6.1.1.17
   ATP + L-glutamate + tRNA (Glu) → AMP + L-Glutamyl-tRNA(Glu) + Diphosphate  (cytosol)
   Genes: SP305906_RS11115

Miscellaneous
1. Carboxylic Acid Dissociation, EC 4.2.1.1
   CO2 + H2O ⇌ H+ + Bicarbonate  (cytosol)
   Genes: SP305906_RS09050

Biosynthesis of siderophore group nonribosomal peptides
1. isochorismatase, EC 3.3.2.1
   H2O + Isochorismate → 2,3-Dihydro-2,3-dihydroxybenzoate + Pyruvate  (cytosol)
   Genes: SP305906_RS08815

Glyoxylate and dicarboxylate metabolism
1. Phosphoglycolate Phosphatase, EC 3.1.3.18
   2-phosphonatoglycolate(3-) + H2O → glycolate + phosphate  (cytosol)
   Genes: SP305906_RS09430

Oxidative phosphorylation
1. Inorganic Diphosphatase, EC 3.6.1.1
   H2O + Diphosphate → H+ + 2 phosphate  (cytosol)
   Genes: SP305906_RS07820

Lipoate metabolism
1. RE1944, EC 2.3.1.65
   ATP + Lipoate ⇌ lipoyl-AMP(1-) + Diphosphate  (cytosol)
   Genes: SP305906_RS06355

ROS detoxification
1. Superoxide Dismutase, EC 1.15.1.1
   2 H+ + 2 superoxide → Hydrogen peroxide + O2  (cytosol)
   Genes: SP305906_RS05625
2. hydrogen peroxide reductase (thioredoxin), EC 1.11.1.7
   Hydrogen peroxide + Reduced thioredoxin → 2 H2O + Oxidized thioredoxin  (cytosol)
   Genes: SP305906_RS08980

Others
1. Peptide-methionine thioredoxin-disulfide S-oxidoreductase
   H2O + Peptide-L-methionine + Oxidized thioredoxin ⇌ Peptide-L-methionine (R)-S-oxide + Reduced thioredoxin  (cytosol)
   Genes: SP305906_RS07105 or SP305906_RS05190

Sulfur metabolism
1. Thioredoxin reductase (EC 1.8.1.9)
   H+ + NADPH + Oxidized thioredoxin ⇌ NADP+ + Reduced thioredoxin  (cytosol)
   Genes: SP305906_RS07520 or SP305906_RS07975

Methane metabolism
1. D-Xylulose-5-phosphate:formaldehyde glycolaldehydetransferase
   formaldehyde + D-xylulose 5-phosphate(2-) ⇌ glycerone + Glyceraldehyde 3-phosphate  (cytosol)

Unassigned
1. ATP:(R)-Glycerate 3-Phosphotransferase Ec:2.7.1.31
   ATP + D-glycerate → 3-Phospho-D-glycerate + ADP + H+  (cytosol)
   Genes: SP305906_RS14445 or SP305906_RS06290 or SP305906_RS04830 or SP305906_RS14770 or SP305906_RS14245 or SP305906_RS14165 or SP305906_RS08870